Path2Models BMID000000142264: Glycerolipid metabolism
Organism: Helicobacter pylori 2018
4 reactions and 4 genes.
The model assigns no subsystems; reactions are grouped by the KEGG pathway of their KEGG reaction, so a group may be only a fragment of its pathway. Arrows are two-way because the pipeline did not curate directions.

1. acyl-CoA:1-acyl-sn-glycerol-3-phosphate 2-O-acyltransferase (MNXR7806_i), EC 2.3.1.51
   a 1,2-diacylglycerol-3-phosphate + CoA <-> 1-acyl-sn-glycerol 3-phosphate + acyl-CoA  (intracellular)
   Genes: hp2018_1311

2. acyl-CoA:sn-glycerol-3-phosphate 1-O-acyltransferase (MNXR6027_i), EC 2.3.1.15
   CoA + 1-acyl-sn-glycerol 3-phosphate <-> acyl-CoA + sn-glycerol 3-phosphate(2-)  (intracellular)
   Genes: hp2018_0208 or hp2018_1446

3. ATP:1,2-diacylglycerol 3-phosphotransferase (MNXR1417_i), EC 2.7.1.107
   H(+) + a 1,2-diacylglycerol-3-phosphate + ADP <-> ATP + 1,2-diacyl-sn-glycerol  (intracellular)
   Genes: hp2018_0687

4. 1,2-diacyl-sn-glycerol 3-phosphate phosphohydrolase (MNXR4097_i), EC 3.1.3.4, 3.1.3.81
   1,2-diacyl-sn-glycerol + phosphate <-> a 1,2-diacylglycerol-3-phosphate + H2O  (intracellular)
   Genes: hp2018_0687

Genes: hp2018_1311, hp2018_0208, hp2018_1446, hp2018_0687